A KEGG organism pathway
Organism: Candidatus Atelocyanobacterium thalassa (Prokaryotes > Bacteria > Cyanobacteriota > Atelocyanobacterium) (part 2 of 2)
Projected from a reference pathway through KEGG orthologs, so not all of it need apply to this organism.

[Further reactions]
  L-Methionine <=> S-Adenosyl-L-methionine. Orthophosphate + Diphosphate + S-Adenosyl-L-methionine <=> ATP + L-Methionine + H2O (R00177, EC 2.5.1.6). Catalysed by S-adenosylmethionine synthetase: UCYN_06940.
  D-Glucose 1-phosphate <=> ADP-glucose. ATP + D-Glucose 1-phosphate <=> Diphosphate + ADP-glucose (R00948, EC 2.7.7.27). Catalysed by glucose-1-phosphate adenylyltransferase: UCYN_08010.
  Ammonia <=> L-Glutamine. ATP + L-Glutamate + Ammonia <=> ADP + Orthophosphate + L-Glutamine (R00253, EC 6.3.1.2). Catalysed by glutamine synthetase: UCYN_11890.
  L-Glutamine <=> Carbamoyl phosphate. 2 ATP + L-Glutamine + HCO3- + H2O <=> 2 ADP + Orthophosphate + L-Glutamate + Carbamoyl phosphate (R00575, EC 6.3.5.5). Catalysed by carbamoyl-phosphate synthase large subunit: UCYN_05180; carbamoyl-phosphate synthase small subunit: UCYN_01900.
  (R)-Pantoate + beta-Alanine <=> Pantothenate. ATP + (R)-Pantoate + beta-Alanine <=> AMP + Diphosphate + Pantothenate (R02473, EC 6.3.2.1). Catalysed by pantoate ligase / CMP/dCMP kinase: UCYN_03860.
  Phenylpyruvate <=> L-Phenylalanine. L-Phenylalanine + 2-Oxoglutarate <=> Phenylpyruvate + L-Glutamate (R00694, EC 2.6.1.1). Catalysed by aspartate aminotransferase: UCYN_01480.
  2-Methyl-6-solanyl-1,4-benzoquinol <=> Plastoquinol-9. S-Adenosyl-L-methionine + 2-Methyl-6-solanyl-1,4-benzoquinol <=> S-Adenosyl-L-homocysteine + Plastoquinol-9 (R10709, EC 2.1.1.295). Catalysed by MPBQ/MSBQ methyltransferase: UCYN_02180.
  trans,trans-Farnesyl diphosphate <=> di-trans,poly-cis-Undecaprenyl diphosphate. trans,trans-Farnesyl diphosphate + 8 Isopentenyl diphosphate <=> di-trans,poly-cis-Undecaprenyl diphosphate + 8 Diphosphate (R06447, EC 2.5.1.31). Catalysed by undecaprenyl diphosphate synthase: UCYN_03140.
  Acyl-carrier protein + Malonyl-CoA <=> Malonyl-[acyl-carrier protein]. Malonyl-CoA + Acyl-carrier protein <=> CoA + Malonyl-[acyl-carrier protein] (R01626, EC 2.3.1.39). Catalysed by [acyl-carrier-protein] S-malonyltransferase: UCYN_01150.
  Acetyl-CoA <=> Malonyl-CoA. ATP + Acetyl-CoA + HCO3- <=> ADP + Orthophosphate + Malonyl-CoA (R00742, EC 6.4.1.2). Catalysed by acetyl-CoA carboxylase, biotin carboxylase subunit: UCYN_04680; acetyl-CoA carboxylase carboxyl transferase subunit alpha: UCYN_06590; acetyl-CoA carboxylase carboxyl transferase subunit beta: UCYN_08530; acetyl-CoA carboxylase biotin carboxyl carrier protein: UCYN_00360.
  Acetaldehyde <=> Acetate. Acetaldehyde + NAD+ + H2O <=> Acetate + NADH + H+ (R00710, EC 1.2.1.3). Catalysed by aldehyde dehydrogenase (NAD+): UCYN_10920.
  cis-beta-D-Glucosyl-2-hydroxycinnamate <=> cis-2-Hydroxycinnamate. cis-beta-D-Glucosyl-2-hydroxycinnamate + H2O <=> cis-2-Hydroxycinnamate + D-Glucose (R04998, EC 3.2.1.21). Catalysed by beta-glucosidase: UCYN_02070.
  Malonyl-CoA <=> Dodecanoyl-[acyl-carrier protein]. Malonyl-CoA + Acetyl-CoA <=> Dodecanoyl-[acyl-carrier protein] (R11671). Catalysed by 3-oxoacyl-[acyl-carrier protein] reductase: UCYN_08150; enoyl-[acyl-carrier protein] reductase I: UCYN_08930; [acyl-carrier-protein] S-malonyltransferase: UCYN_01150.
  L-Aspartate <=> Oxaloacetate. L-Aspartate + 2-Oxoglutarate <=> Oxaloacetate + L-Glutamate (R00355, EC 2.6.1.1). Catalysed by aspartate aminotransferase: UCYN_01480.
  Pyruvate <=> Phosphoenolpyruvate. ATP + Pyruvate <=> ADP + Phosphoenolpyruvate (R00200, EC 2.7.1.40). Catalysed by pyruvate kinase: UCYN_11750.
  Pyruvate <=> Acetyl-CoA. Pyruvate + CoA + NAD+ <=> Acetyl-CoA + CO2 + NADH + H+ (R00209, EC 1.2.1.104). Catalysed by pyruvate dehydrogenase E1 component subunit alpha: UCYN_07650; pyruvate dehydrogenase E1 component subunit beta: UCYN_06700; dihydrolipoyl dehydrogenase: UCYN_04240; pyruvate dehydrogenase E2 component (dihydrolipoyllysine-residue acetyltransferase): UCYN_01790.
  4-Coumarate <=> 4-Hydroxystyrene. 4-Coumarate <=> 4-Hydroxystyrene + CO2 (R02952, EC 4.1.1.102). Catalysed by flavin prenyltransferase: UCYN_12190.
  L-Tyrosine <=> 3-(4-Hydroxyphenyl)pyruvate. L-Tyrosine + 2-Oxoglutarate <=> 3-(4-Hydroxyphenyl)pyruvate + L-Glutamate (R00734, EC 2.6.1.1). Catalysed by aspartate aminotransferase: UCYN_01480.
  Geranylgeranyl diphosphate <=> Phytyl diphosphate. Geranylgeranyl diphosphate + 3 H+ + 3 NADPH <=> Phytyl diphosphate + 3 NADP+ (R02063, EC 1.3.1.83). Catalysed by geranylgeranyl diphosphate/geranylgeranyl-bacteriochlorophyllide a reductase: UCYN_09570.
  Geranylgeranyl diphosphate <=> all-trans-Nonaprenyl diphosphate. Geranylgeranyl diphosphate + 5 Isopentenyl diphosphate <=> all-trans-Nonaprenyl diphosphate + 5 Diphosphate (R09251, EC 2.5.1.85). Catalysed by all-trans-nonaprenyl-diphosphate synthase: UCYN_02260.
  Dimethylallyl diphosphate <=> 1-Hydroxy-2-methyl-2-butenyl 4-diphosphate. Dimethylallyl diphosphate + 2 Oxidized ferredoxin + H2O <=> 1-Hydroxy-2-methyl-2-butenyl 4-diphosphate + 2 Reduced ferredoxin + 2 H+ (R08210, EC 1.17.7.4). Catalysed by 4-hydroxy-3-methylbut-2-en-1-yl diphosphate reductase: UCYN_05960.
  2-Oxoglutarate <=> Succinyl-CoA. 2-Oxoglutarate + CoA + NAD+ <=> Succinyl-CoA + CO2 + NADH + H+ (R08549, EC 1.2.1.105). Catalysed by dihydrolipoyl dehydrogenase: UCYN_04240.
  L-Glutamate <=> L-Glutamyl 5-phosphate. ATP + L-Glutamate <=> ADP + L-Glutamyl 5-phosphate (R00239, EC 2.7.2.11). Catalysed by glutamate 5-kinase: UCYN_02300.
  Uroporphyrinogen I <=> Coproporphyrinogen I. Uroporphyrinogen I <=> Coproporphyrinogen I + 4 CO2 (R04972, EC 4.1.1.37). Catalysed by uroporphyrinogen decarboxylase: UCYN_03370.
  Protoporphyrin <=> Magnesium protoporphyrin. ATP + Protoporphyrin + Magnesium cation + H2O <=> ADP + Orthophosphate + Magnesium protoporphyrin + 2 H+ (R03877, EC 6.6.1.1). Catalysed by magnesium chelatase subunit H: UCYN_03700; magnesium chelatase subunit D: UCYN_10940; magnesium chelatase subunit I: UCYN_00100.
  Magnesium protoporphyrin <=> Magnesium protoporphyrin monomethyl ester. S-Adenosyl-L-methionine + Magnesium protoporphyrin <=> S-Adenosyl-L-homocysteine + Magnesium protoporphyrin monomethyl ester (R04237, EC 2.1.1.11). Catalysed by magnesium-protoporphyrin O-methyltransferase: UCYN_08000.
  Magnesium protoporphyrin monomethyl ester <=> 13(1)-Hydroxy-magnesium-protoporphyrin IX 13-monomethyl ester. Magnesium protoporphyrin monomethyl ester + NADPH + H+ + Oxygen <=> 13(1)-Hydroxy-magnesium-protoporphyrin IX 13-monomethyl ester + NADP+ + H2O (R06265, EC 1.14.13.81). Catalysed by magnesium-protoporphyrin IX monomethyl ester (oxidative) cyclase: UCYN_08810, UCYN_11800.
  13(1)-Hydroxy-magnesium-protoporphyrin IX 13-monomethyl ester <=> 13(1)-Oxo-magnesium-protoporphyrin IX 13-monomethyl ester. 13(1)-Hydroxy-magnesium-protoporphyrin IX 13-monomethyl ester + NADPH + H+ + Oxygen <=> 13(1)-Oxo-magnesium-protoporphyrin IX 13-monomethyl ester + NADP+ + 2 H2O (R06266, EC 1.14.13.81). Catalysed by magnesium-protoporphyrin IX monomethyl ester (oxidative) cyclase: UCYN_08810, UCYN_11800.
  13(1)-Oxo-magnesium-protoporphyrin IX 13-monomethyl ester <=> Divinylprotochlorophyllide. 13(1)-Oxo-magnesium-protoporphyrin IX 13-monomethyl ester + NADPH + H+ + Oxygen <=> Divinylprotochlorophyllide + NADP+ + 2 H2O (R06267, EC 1.14.13.81). Catalysed by magnesium-protoporphyrin IX monomethyl ester (oxidative) cyclase: UCYN_08810, UCYN_11800.
  Biliverdin <=> (3Z)-Phycocyanobilin. Biliverdin + 4 Reduced ferredoxin <=> (3Z)-Phycocyanobilin + 4 Oxidized ferredoxin (R05817, EC 1.3.7.5). Catalysed by phycocyanobilin:ferredoxin oxidoreductase: UCYN_02910.
  Heme <=> Heme O. Heme + H2O + trans,trans-Farnesyl diphosphate <=> Heme O + Diphosphate (R07411, EC 2.5.1.141). Catalysed by heme o synthase: UCYN_05300.
  Heme O <=> Heme A. Heme O + H2O + 2 Acceptor <=> Heme A + 2 Reduced acceptor (R07412, EC 1.17.99.9). Catalysed by heme a synthase: UCYN_05310.
  3-Phospho-D-glycerate <=> 3-Phospho-D-glyceroyl phosphate. ATP + 3-Phospho-D-glycerate <=> ADP + 3-Phospho-D-glyceroyl phosphate (R01512, EC 2.7.2.3). Catalysed by phosphoglycerate kinase: UCYN_00250.
  3-Phospho-D-glycerate <=> 3-Phosphonooxypyruvate. 3-Phospho-D-glycerate + NAD+ <=> 3-Phosphonooxypyruvate + NADH + H+ (R01513, EC 1.1.1.95). Catalysed by D-3-phosphoglycerate dehydrogenase / 2-oxoglutarate reductase: UCYN_12720.
  2-Phospho-D-glycerate <=> Phosphoenolpyruvate. 2-Phospho-D-glycerate <=> Phosphoenolpyruvate + H2O (R00658, EC 4.2.1.11). Catalysed by enolase 1/2/3: UCYN_06850.
  2-Phospho-D-glycerate <=> 3-Phospho-D-glycerate (R01518, EC 5.4.2.12). Catalysed by 2,3-bisphosphoglycerate-independent phosphoglycerate mutase: UCYN_00770.
  Ammonia <=> L-Glutamine. L-Glutamine + H2O <=> L-Glutamate + Ammonia (R00256, EC 6.3.5.5). Catalysed by carbamoyl-phosphate synthase large subunit: UCYN_05180; carbamoyl-phosphate synthase small subunit: UCYN_01900.
  Links D-Glyceraldehyde and D-Glycerate. D-Glyceraldehyde + NAD+ + H2O <=> D-Glycerate + NADH + H+ (R01752, EC 1.2.1.3). Catalysed by aldehyde dehydrogenase (NAD+): UCYN_10920.
  Phosphatidate <=> CDP-diacylglycerol. CTP + Phosphatidate <=> Diphosphate + CDP-diacylglycerol (R01799, EC 2.7.7.41). Catalysed by phosphatidate cytidylyltransferase: UCYN_01910.
  Phosphatidate <=> 1-Acyl-sn-glycerol 3-phosphate. Phosphatidate + CoA <=> 1-Acyl-sn-glycerol 3-phosphate + Acyl-CoA (R02241, EC 2.3.1.51). Catalysed by 1-acyl-sn-glycerol-3-phosphate acyltransferase: UCYN_09400.
  1,2-Diacyl-sn-glycerol <=> Phosphatidate. ATP + 1,2-Diacyl-sn-glycerol <=> ADP + Phosphatidate (R02240, EC 2.7.1.107). Catalysed by diacylglycerol kinase (ATP): UCYN_06510.
  ADP <=> ATP. ATP + NDP <=> ADP + Nucleoside triphosphate (R00331, EC 2.7.4.6). Catalysed by nucleoside-diphosphate kinase: UCYN_12360.
  N-Acetyl-L-glutamate 5-semialdehyde <=> N-Acetyl-L-glutamate 5-phosphate. N-Acetyl-L-glutamate 5-semialdehyde + Orthophosphate + NADP+ <=> N-Acetyl-L-glutamate 5-phosphate + NADPH + H+ (R03443, EC 1.2.1.38). Catalysed by N-acetyl-gamma-glutamyl-phosphate reductase: UCYN_06990.
  S-Adenosylmethioninamine + Putrescine <=> Spermidine. S-Adenosylmethioninamine + Putrescine <=> 5'-Methylthioadenosine + Spermidine (R01920, EC 2.5.1.16). Catalysed by spermidine synthase: UCYN_05660.
  sn-Glycerol 3-phosphate <=> 1-Acyl-sn-glycerol 3-phosphate. Acyl phosphate + sn-Glycerol 3-phosphate <=> 1-Acyl-sn-glycerol 3-phosphate + Orthophosphate (R12241, EC 2.3.1.275). Catalysed by acyl phosphate:glycerol-3-phosphate acyltransferase: UCYN_03550.
  D-Ribulose 5-phosphate <=> D-Xylulose 5-phosphate (R01529, EC 5.1.3.1). Catalysed by ribulose-phosphate 3-epimerase: UCYN_01930.
  2-Polyprenyl-6-methoxyphenol <=> 2-Polyprenyl-6-methoxy-1,4-benzoquinone. 2-Polyprenyl-6-methoxyphenol + Oxygen <=> 2-Polyprenyl-6-methoxy-1,4-benzoquinone + H2O (R08773, EC 1.14.13.-). Catalysed by 2-octaprenyl-6-methoxyphenol hydroxylase: UCYN_06860.
  D-Fructose 1,6-bisphosphate <=> Glycerone phosphate + D-Glyceraldehyde 3-phosphate (R01068, EC 4.1.2.13). Catalysed by fructose-bisphosphate aldolase, class II: UCYN_03870.
  D-Glyceraldehyde 3-phosphate <=> Glycerone phosphate (R01015, EC 5.3.1.1). Catalysed by triosephosphate isomerase (TIM): UCYN_05380.
  D-Glyceraldehyde 3-phosphate <=> 3-Phospho-D-glyceroyl phosphate. D-Glyceraldehyde 3-phosphate + Orthophosphate + NAD+ <=> 3-Phospho-D-glyceroyl phosphate + NADH + H+ (R01061, EC 1.2.1.12). Catalysed by glyceraldehyde 3-phosphate dehydrogenase (phosphorylating): UCYN_00240.
  D-Glyceraldehyde 3-phosphate + D-Fructose 6-phosphate <=> D-Erythrose 4-phosphate + D-Xylulose 5-phosphate. D-Fructose 6-phosphate + D-Glyceraldehyde 3-phosphate <=> D-Erythrose 4-phosphate + D-Xylulose 5-phosphate (R01067, EC 2.2.1.1). Catalysed by transketolase: UCYN_07010.
  D-Glyceraldehyde 3-phosphate + Sedoheptulose 7-phosphate <=> D-Xylulose 5-phosphate + D-Ribose 5-phosphate. Sedoheptulose 7-phosphate + D-Glyceraldehyde 3-phosphate <=> D-Ribose 5-phosphate + D-Xylulose 5-phosphate (R01641, EC 2.2.1.1). Catalysed by transketolase: UCYN_07010.
  D-Ribose 5-phosphate <=> 5-Phospho-alpha-D-ribose 1-diphosphate. ATP + D-Ribose 5-phosphate <=> AMP + 5-Phospho-alpha-D-ribose 1-diphosphate (R01049, EC 2.7.6.1). Catalysed by ribose-phosphate pyrophosphokinase: UCYN_04270.
  D-Ribose 5-phosphate <=> D-Ribulose 5-phosphate (R01056, EC 5.3.1.6). Catalysed by ribose 5-phosphate isomerase A: UCYN_09750.
  D-Glyceraldehyde 3-phosphate + Sedoheptulose 7-phosphate <=> D-Erythrose 4-phosphate + D-Fructose 6-phosphate. Sedoheptulose 7-phosphate + D-Glyceraldehyde 3-phosphate <=> D-Erythrose 4-phosphate + D-Fructose 6-phosphate (R08575, EC 2.2.1.2). Catalysed by transaldolase: UCYN_02110.
  2-Oxoadipate <=> Glutaryl-CoA. 2-Oxoadipate + CoA + NAD+ <=> Glutaryl-CoA + CO2 + NADH + H+ (R01933, EC 1.2.1.-). Catalysed by dihydrolipoyl dehydrogenase: UCYN_04240.
  L-Arginine <=> Agmatine. L-Arginine <=> Agmatine + CO2 (R00566, EC 4.1.1.19). Catalysed by arginine decarboxylase: UCYN_05650.
  Agmatine <=> Putrescine. Agmatine + H2O <=> Putrescine + Urea (R01157, EC 3.5.3.11). Catalysed by agmatinase: UCYN_05670.
  D-Glucose 1-phosphate <=> alpha-D-Glucose 6-phosphate (R00959, EC 5.4.2.2). Catalysed by phosphoglucomutase: UCYN_00830.
  alpha-D-Glucose 6-phosphate <=> beta-D-Glucose 6-phosphate (R02739, EC 5.3.1.9). Catalysed by glucose-6-phosphate isomerase: UCYN_03710.
  beta-D-Glucose 6-phosphate <=> D-Glucono-1,5-lactone 6-phosphate. beta-D-Glucose 6-phosphate + NADP+ <=> D-Glucono-1,5-lactone 6-phosphate + NADPH + H+ (R02736, EC 1.1.1.363, 1.1.1.49). Catalysed by glucose-6-phosphate 1-dehydrogenase: UCYN_11980.
  6-Phospho-D-gluconate <=> D-Ribulose 5-phosphate. 6-Phospho-D-gluconate + NADP+ <=> D-Ribulose 5-phosphate + CO2 + NADPH + H+ (R01528, EC 1.1.1.44). Catalysed by 6-phosphogluconate dehydrogenase: UCYN_06970.
  6-Phospho-D-gluconate <=> D-Ribulose 5-phosphate. 6-Phospho-D-gluconate + NAD+ <=> D-Ribulose 5-phosphate + CO2 + NADH + H+ (R10221, EC 1.1.1.343). Catalysed by 6-phosphogluconate dehydrogenase: UCYN_06970.
  beta-D-Glucose 6-phosphate <=> D-Glucono-1,5-lactone 6-phosphate. beta-D-Glucose 6-phosphate + NAD+ <=> D-Glucono-1,5-lactone 6-phosphate + NADH + H+ (R10907, EC 1.1.1.363). Catalysed by glucose-6-phosphate 1-dehydrogenase: UCYN_11980.
  alpha-D-Glucose 6-phosphate <=> beta-D-Fructose 6-phosphate (R02740, EC 5.3.1.9). Catalysed by glucose-6-phosphate isomerase: UCYN_03710.
  alpha-D-Glucose 6-phosphate <=> D-Fructose 6-phosphate (R13199, EC 5.3.1.9). Catalysed by glucose-6-phosphate isomerase: UCYN_03710.
  D-Glucose 1-phosphate <=> D-Glucose 6-phosphate (R08639, EC 5.4.2.2). Catalysed by phosphoglucomutase: UCYN_00830.
  D-Glucose 6-phosphate <=> D-Glucose. ATP + D-Glucose <=> ADP + D-Glucose 6-phosphate (R00299, EC 2.7.1.2). Catalysed by glucokinase: UCYN_02290; glucokinase: UCYN_02060.
  D-Glucose 6-phosphate <=> D-Fructose 6-phosphate (R00771, EC 5.3.1.9). Catalysed by glucose-6-phosphate isomerase: UCYN_03710.
  (2'S)-Deoxymyxol 2'-alpha-L-fucoside <=> (3R,2'S)-Myxol 2'-alpha-L-fucoside (R07556, EC 1.14.13.-). Catalysed by beta-carotene hydroxylase: UCYN_03310.
  Geranyl diphosphate <=> all-trans-Nonaprenyl diphosphate. Geranyl diphosphate + 7 Isopentenyl diphosphate <=> all-trans-Nonaprenyl diphosphate + 7 Diphosphate (R09250, EC 2.5.1.84). Catalysed by all-trans-nonaprenyl-diphosphate synthase: UCYN_02260.
  Links Echinenone and 3'-Hydroxyechinenone. Echinenone + 2 Reduced ferredoxin + H+ + Oxygen <=> 3'-Hydroxyechinenone + 2 Oxidized ferredoxin + H2O (R07561, EC 1.14.13.-). Catalysed by beta-carotene hydroxylase: UCYN_03310.
  Fe-coproporphyrin III <=> Coproporphyrin III. Fe-coproporphyrin III + 2 H+ <=> Coproporphyrin III + Fe2+ (R11329, EC 4.99.1.9). Catalysed by protoporphyrin/coproporphyrin ferrochelatase: UCYN_06750.
  Aminofructose 6-phosphate <=> Iminoerythrose 4-phosphate. Aminofructose 6-phosphate + D-Ribose 5-phosphate <=> Iminoerythrose 4-phosphate + Sedoheptulose 7-phosphate (R06590, EC 2.2.1.1). Catalysed by transketolase: UCYN_07010.
  AMP <=> ADP. ATP + AMP <=> 2 ADP (R00127, EC 2.7.4.3). Catalysed by adenylate kinase: UCYN_10460.
  IMP <=> Xanthosine 5'-phosphate. IMP + NAD+ + H2O <=> Xanthosine 5'-phosphate + NADH + H+ (R01130, EC 1.1.1.205). Catalysed by IMP dehydrogenase: UCYN_06390.
  L-Asparagine <=> L-Aspartate. L-Asparagine + H2O <=> L-Aspartate + Ammonia (R00485, EC 3.5.1.1). Catalysed by L-asparaginase: UCYN_11160.
  Sulfate <=> Adenylyl sulfate. ATP + Sulfate <=> Diphosphate + Adenylyl sulfate (R00529, EC 2.7.7.4). Catalysed by sulfate adenylyltransferase: UCYN_08060.
  beta-D-Glucose <=> beta-D-Glucose 6-phosphate. ATP + beta-D-Glucose <=> ADP + beta-D-Glucose 6-phosphate (R01600, EC 2.7.1.2). Catalysed by glucokinase: UCYN_02290; glucokinase: UCYN_02060.
  alpha-D-Glucose <=> alpha-D-Glucose 6-phosphate. ATP + alpha-D-Glucose <=> ADP + alpha-D-Glucose 6-phosphate (R01786, EC 2.7.1.2). Catalysed by glucokinase: UCYN_02290; glucokinase: UCYN_02060.
  Prunasin <=> Mandelonitrile. Prunasin + H2O <=> Mandelonitrile + D-Glucose (R02558, EC 3.2.1.21). Catalysed by beta-glucosidase: UCYN_02070.
  Prunasin <=> Amygdalin. Prunasin + D-Glucose <=> Amygdalin + H2O (R02985, EC 3.2.1.21). Catalysed by beta-glucosidase: UCYN_02070.
  Chlorophyllide <=> Protochlorophyllide. Chlorophyllide + Oxidized ferredoxin + 2 ADP + 2 Orthophosphate <=> Protochlorophyllide + Reduced ferredoxin + 2 ATP + 2 H2O (R06282, EC 1.3.7.7). Catalysed by light-independent protochlorophyllide reductase subunit L: UCYN_07810; light-independent protochlorophyllide reductase subunit N: UCYN_07820; light-independent protochlorophyllide reductase subunit B: UCYN_05200.
  Chlorophyllide <=> Chlorophyll a. Chlorophyllide + Phytyl diphosphate <=> Chlorophyll a + Diphosphate (R06284, EC 2.5.1.62). Catalysed by chlorophyll/bacteriochlorophyll a synthase: UCYN_08890.
  Chlorophyllide b <=> Chlorophyll b. Chlorophyllide b + Phytyl diphosphate <=> Chlorophyll b + Diphosphate (R09067, EC 2.5.1.62). Catalysed by chlorophyll/bacteriochlorophyll a synthase: UCYN_08890.
  Bacteriochlorophyllide a <=> Geranylgeranyl bacteriochlorophyllide a. Geranylgeranyl diphosphate + Bacteriochlorophyllide a <=> Geranylgeranyl bacteriochlorophyllide a + Diphosphate (R11514, EC 2.5.1.133). Catalysed by chlorophyll/bacteriochlorophyll a synthase: UCYN_08890.
  Diplopterol <=> Squalene. Squalene + H2O <=> Diplopterol (R07323, EC 4.2.1.129). Catalysed by squalene-hopene/tetraprenyl-beta-curcumene cyclase: UCYN_09140.
  Bacteriochlorophyll a <=> Geranylgeranyl bacteriochlorophyllide a. Bacteriochlorophyll a + 3 NADP+ <=> Geranylgeranyl bacteriochlorophyllide a + 3 NADPH + 3 H+ (R11226, EC 1.3.1.111). Catalysed by geranylgeranyl diphosphate/geranylgeranyl-bacteriochlorophyllide a reductase: UCYN_09570.
  Links UDP-glucose and UDP-6-sulfoquinovose. UDP-glucose + Sulfite <=> UDP-6-sulfoquinovose + H2O (R05775, EC 3.13.1.1). Catalysed by UDP-sulfoquinovose synthase: UCYN_02170.
  Prephytoene diphosphate <=> all-trans-Phytoene + Diphosphate (R07270, EC 2.5.1.32). Catalysed by 15-cis-phytoene synthase: UCYN_01090.
  Enzyme N6-(dihydrolipoyl)lysine + NAD+ <=> Enzyme N6-(lipoyl)lysine + NADH + H+ (R07618, EC 1.8.1.4). Catalysed by dihydrolipoyl dehydrogenase: UCYN_04240.

[Other genes on the map]
  UCYN_01130: phosphate:acyl-(acyl carrier protein) acyltransferase [K03621; EC 2.3.1.274]

The pathway described above: Biosynthesis of secondary metabolites - Candidatus Atelocyanobacterium thalassa
KEGG pathway cyu01110

[Modules complete in this genome]
  Lysine biosynthesis, DAP aminotransferase pathway, aspartate => lysine (M00527)
  Cysteine biosynthesis, serine => cysteine (M00021)
  Heme biosynthesis, plants and bacteria, glutamate => heme (M00121)
